One subsystem of ATLASmodel_new (apachecolab/GEM-Generation-Pipeline), a genome-scale metabolic model of an organism or community that the file does not name: 24 reactions.
The model file names no subsystems; reactions are grouped by the subsystem or pathway that their identifiers have in BiGG, VMH, KEGG or MetaCyc, so a group may be only a fragment of its pathway.

1. R142
   NAD+|NAD|Nicotinamideadenine dinucleotide|DPN|Diphosphopyridinenucleotide|Nadide| + 3beta-Hydroxy-9beta-pimara-7,15-diene-19,6beta-olide ⇌ NADH|DPNH|Reducednicotinamide adenine dinucleotide| + H+ + Momilactone A
   KEGG R08916

2. R920
   NADP+|NADP|Nicotinamideadenine dinucleotide phosphate|beta-Nicotinamideadenine dinucleotide phosphate|TPN|Triphosphopyridinenucleotide| + 3beta-Hydroxy-9beta-pimara-7,15-diene-19,6beta-olide ⇌ NADPH + H+ + Momilactone A
   KEGG R08917

3. R12842
   NADPH + Oxygen + H+ + ent-Kaurene ⇌ H2O + NADP+|NADP|Nicotinamideadenine dinucleotide phosphate|beta-Nicotinamideadenine dinucleotide phosphate|TPN|Triphosphopyridinenucleotide| + Kaur-16-en-18-ol
   KEGG R06291

4. R12971
   NADPH + Oxygen + H+ + Taxa-4(20),11(12)-dien-5alpha-acetoxy-10beta-ol ⇌ H2O + NADP+|NADP|Nicotinamideadenine dinucleotide phosphate|beta-Nicotinamideadenine dinucleotide phosphate|TPN|Triphosphopyridinenucleotide| + 10beta,14beta-Dihydroxytaxa-4(20),11-dien-5alpha-yl acetate
   KEGG R09867

5. R13132
   NADPH + Oxygen + H+ + Geranylgeraniol ⇌ H2O + NADP+|NADP|Nicotinamideadenine dinucleotide phosphate|beta-Nicotinamideadenine dinucleotide phosphate|TPN|Triphosphopyridinenucleotide| + Plaunotol
   KEGG R09122

6. R13855
   NADPH + Oxygen + H+ + ent-Cassa-12,15-diene ⇌ H2O + NADP+|NADP|Nicotinamideadenine dinucleotide phosphate|beta-Nicotinamideadenine dinucleotide phosphate|TPN|Triphosphopyridinenucleotide| + ent-11beta-Hydroxycassa-12,15-diene
   KEGG R09866

7. R13927
   NADPH + Oxygen + H+ + ent-Isokaurene ⇌ H2O + NADP+|NADP|Nicotinamideadenine dinucleotide phosphate|beta-Nicotinamideadenine dinucleotide phosphate|TPN|Triphosphopyridinenucleotide| + ent-2alpha-Hydroxyisokaurene
   KEGG R09861

8. R14404
   NADPH + Oxygen + H+ + Taxa-4(20),11(12)-dien-5alpha-ol ⇌ H2O + NADP+|NADP|Nicotinamideadenine dinucleotide phosphate|beta-Nicotinamideadenine dinucleotide phosphate|TPN|Triphosphopyridinenucleotide| + Taxa-4(20),11(12)-dien-5alpha,13alpha-diol
   KEGG R06308

9. R14405
   NADPH + Oxygen + H+ + Taxa-4(20),11(12)-dien-5alpha-yl acetate ⇌ H2O + NADP+|NADP|Nicotinamideadenine dinucleotide phosphate|beta-Nicotinamideadenine dinucleotide phosphate|TPN|Triphosphopyridinenucleotide| + Taxa-4(20),11(12)-dien-5alpha-acetoxy-10beta-ol
   KEGG R06309

10. R14627
   NADPH + Oxygen + H+ + Kaur-16-en-18-oic acid ⇌ H2O + NADP+|NADP|Nicotinamideadenine dinucleotide phosphate|beta-Nicotinamideadenine dinucleotide phosphate|TPN|Triphosphopyridinenucleotide| + ent-7alpha-Hydroxykaur-16-en-19-oic acid
   KEGG R06294

11. R14630
   NADPH + Oxygen + H+ + ent-7alpha-Hydroxykaur-16-en-19-oic acid ⇌ H2O + NADP+|NADP|Nicotinamideadenine dinucleotide phosphate|beta-Nicotinamideadenine dinucleotide phosphate|TPN|Triphosphopyridinenucleotide| + 6beta,7beta-Dihydroxykaurenoic acid
   KEGG R06296

12. R14631
   NADPH + Oxygen + H+ + (-)-Abietadiene ⇌ H2O + NADP+|NADP|Nicotinamideadenine dinucleotide phosphate|beta-Nicotinamideadenine dinucleotide phosphate|TPN|Triphosphopyridinenucleotide| + Abietinol
   KEGG R06351

13. R27861
   CoA|CoenzymeA|CoA-SH| + 3'-N-Debenzoyl-2'-deoxytaxol ⇌ Baccatin III + beta-Phenylalanoyl-CoA
   KEGG R08172

14. R28238
   CoA|CoenzymeA|CoA-SH| + Baccatin III ⇌ Acetyl-CoA|Acetylcoenzyme A| + 10-Deacetylbaccatin III
   KEGG R06311

15. R28237
   CoA|CoenzymeA|CoA-SH| + Taxa-4(20),11(12)-dien-5alpha-yl acetate ⇌ Acetyl-CoA|Acetylcoenzyme A| + Taxa-4(20),11(12)-dien-5alpha-ol
   KEGG R06307

16. R28228
   CoA|CoenzymeA|CoA-SH| + 10-Deacetylbaccatin III ⇌ S-Benzoate coenzyme A + 10-Deacetyl-2-debenzoylbaccatin III
   KEGG R06310

17. R42108
   CoA|CoenzymeA|CoA-SH| + Paclitaxel ⇌ S-Benzoate coenzyme A + 3'-N-Debenzoyltaxol
   KEGG R08171

18. R127679
   H2O + Geranylgeranyl diphosphate ⇌ Diphosphate + Geranylgeraniol
   KEGG R08993

19. R133079
   H2O + Copal-8-ol diphosphate ⇌ Diphosphate + Sclareol
   KEGG R10241

20. R133081
   H2O + Geranylgeranyl diphosphate ⇌ Diphosphate + (E,E)-Geranyllinalool
   KEGG R10533

21. R133741
   Geranylgeranyl diphosphate ⇌ ent-Copalyl diphosphate
   KEGG R02068

22. R133065
   ent-Copalyl diphosphate ⇌ Diphosphate + (12E)-9alpha-Labda-8(17),12,14-triene
   KEGG R09899

23. R137871
   Geranylgeranyl diphosphate ⇌ 9alpha-Copalyl diphosphate
   KEGG R06312

24. R137872
   Geranylgeranyl diphosphate ⇌ Copalyl diphosphate
   KEGG R06298

Subsystem: Diterpenoid biosynthesis